heme b biosynthesis I (aerobic) in an organism or community that the file does not name
Subsystem of HS (PaulineGHG/aucomana), a genome-scale metabolic model of an organism or community that the file does not name. It holds 4 reactions and 7 genes.

- protoheme + 2 H+ <=> protoporphyrin IX + Fe2+ in the cytosol. ferrochelatase, encoded by CP000802_1_0552.
- uroporphyrinogen-III + 4 H+ => coproporphyrinogen III + 4 CO2 in the cytosol. uroporphyrinogen decarboxylase, encoded by CP000802_1_4232.
- coproporphyrinogen III + 2 H+ + dioxygen => protoporphyrinogen IX + 2 CO2 + 2 H2O in the cytosol. coproporphyrinogen III oxidase, aerobic, encoded by (CP000802_1_4093) or (CP000802_1_2562) or (CP000802_1_3112).
- protoporphyrinogen IX + 3 dioxygen => protoporphyrin IX + 3 hydrogen peroxide in the cytosol. protoporphyrinogen oxidase, encoded by (CP000802_1_4023) or (CP000802_1_4073).